Cardiolipin Biosynthesis CL(10:0/15:1(9Z)/15:1(11Z)/28:0) (PW005044)

Organism: Saccharomyces cerevisiae S288C
Source: YMDB

Reactions of these enzymes among the pathway's metabolites
1. PA(10:0/15:1(9Z)) + Hydrogen Ion + Cytidine triphosphate => Pyrophosphate + CDP-DG(10:0/15:1(9Z)); enzyme: Phosphatidate cytidylyltransferase (CDS1), Phosphatidate cytidylyltransferase, mitochondrial (TAM41)
2. CDP-DG(10:0/15:1(9Z)) + Glycerol 3-phosphate => PGP(16:0/16:0) + Hydrogen Ion + Cytidine monophosphate; enzyme: CDP-diacylglycerol--glycerol-3-phosphate 3-phosphatidyltransferase (PGS1)
3. PGP(16:0/16:0) + water => phosphate + PG(16:0/16:0); enzyme: Phosphatidylglycerophosphatase GEP4, mitochondrial (GEP4)
4. PG(16:0/16:0) + CDP-DG(15:1(11Z)/28:0) => Cytidine monophosphate + Hydrogen Ion + CL(10:0/15:1(9Z)/15:1(11Z)/28:0); enzyme: Cardiolipin synthase (CRD1)
5. CL(10:0/15:1(9Z)/15:1(11Z)/28:0) => 1-MLCL(0:0/16:0/16:0/16:0); enzyme: Cld1p (N1P9W4)
6. 2-MLCL(16:0/16:0/16:0/0:0) => CL(10:0/15:1(9Z)/15:1(11Z)/28:0); enzyme: Taz1p (N1NWI7)

Proteins
Probable 1-acyl-sn-glycerol-3-phosphate acyltransferase (SLC1, YDL052C, P33333); Glycerol-3-phosphate O-acyltransferase 1 (GPT1, YBL011W, P32784); Glycerol-3-phosphate O-acyltransferase 2 (GPT2, YKR067W, P36148); Lysophospholipid acyltransferase (ALE1, YOR175C, Q08548); CDP-diacylglycerol--glycerol-3-phosphate 3-phosphatidyltransferase (PGS1, YCL004W, P25578); Phosphatidate cytidylyltransferase (CDS1, YBR029C, P38221); Cardiolipin synthase (CRD1, YDL142C, Q07560); Lipase 5 (TGL5, YOR081C, Q12043); Lipase 4 (TGL4, YKR089C, P36165); Phosphatidylglycerophosphatase GEP4, mitochondrial (GEP4, YHR100C, P38812); Taz1p (N1NWI7); Cld1p (N1P9W4); Mitochondrial distribution and morphology protein 35 (MDM35, YKL053C-A, O60200); Mitochondrial distribution and morphology protein 10 (MDM10, YAL010C, P18409); Maintenance of mitochondrial morphology protein 1 (MMM1, YLL006W, P41800); Mitochondrial distribution and morphology protein 34 (MDM34, YGL219C, P53083); Phosphatidate cytidylyltransferase, mitochondrial (TAM41, YGR046W, P53230); Protein UPS1, mitochondrial (UPS1, YLR193C, Q05776); Lysophosphatidic acid:oleoyl-CoA acyltransferase 1 (LOA1, YPR139C, Q06508); Mitochondrial distribution and morphology protein 12 (MDM12, YOL009C, Q92328)

Metabolites
Coenzyme A; Glycerol 3-phosphate; Pyrophosphate; LPA(16:0/0:0); Cytidine triphosphate; Palmityl-CoA; Dihydroxyacetone phosphate; Cytidine monophosphate; NADPH; NADP; hexadec-2-enoyl-CoA; palmitoyl-CoA; hydron; water; phosphate; PA(16:0/16:1(9Z)); CL(10:0/15:1(9Z)/15:1(11Z)/28:0); 1-MLCL(0:0/16:0/16:0/16:0); 2-MLCL(16:0/16:0/16:0/0:0); CDP-DG(10:0/15:1(9Z)); CDP-DG(15:1(11Z)/28:0); PA(10:0/15:1(9Z)); PGP(16:0/16:0); PG(16:0/16:0); Glycerone phosphate